Pathway: Terpenoid backbone biosynthesis - Gluconobacter oxydans 621H
KEGG pathway gox00900
Organism: Gluconobacter oxydans 621H (Prokaryotes > Bacteria > Alphaproteobacteria > Gluconobacter)
The steps and any description are KEGG's general ones. This genome's genes are matched to them by orthology.
Class: Metabolism > Metabolism of terpenoids and polyketides

C5 isoprenoid biosynthesis, non-mevalonate pathway (module M00096, partly present)
(1) D-Glyceraldehyde 3-phosphate + Pyruvate <=> 1-Deoxy-D-xylulose 5-phosphate. Pyruvate + D-Glyceraldehyde 3-phosphate <=> 1-Deoxy-D-xylulose 5-phosphate + CO2 (R05636, EC 2.2.1.7). Catalysed by 1-deoxy-D-xylulose-5-phosphate synthase: GOX0252.
(2) 1-Deoxy-D-xylulose 5-phosphate => 2-C-Methyl-D-erythritol 4-phosphate. 2-C-Methyl-D-erythritol 4-phosphate + NADP+ <=> 1-Deoxy-D-xylulose 5-phosphate + NADPH + H+ (R05688, EC 1.1.1.267). Catalysed by 1-deoxy-D-xylulose-5-phosphate reductoisomerase: GOX1816.
(3) 2-C-Methyl-D-erythritol 4-phosphate => 4-(Cytidine 5'-diphospho)-2-C-methyl-D-erythritol. 2-C-Methyl-D-erythritol 4-phosphate + CTP <=> 4-(Cytidine 5'-diphospho)-2-C-methyl-D-erythritol + Diphosphate (R05633, EC 2.7.7.60). Catalysed by 2-C-methyl-D-erythritol 4-phosphate cytidylyltransferase / 2-C-methyl-D-erythritol 2,4-cyclodiphosphate synthase: GOX1669.
(4) 4-(Cytidine 5'-diphospho)-2-C-methyl-D-erythritol => 2-Phospho-4-(cytidine 5'-diphospho)-2-C-methyl-D-erythritol. 4-(Cytidine 5'-diphospho)-2-C-methyl-D-erythritol + ATP <=> 2-Phospho-4-(cytidine 5'-diphospho)-2-C-methyl-D-erythritol + ADP (R05634, EC 2.7.1.148). Catalysed by 4-diphosphocytidyl-2-C-methyl-D-erythritol kinase: GOX1559.
(5) 2-Phospho-4-(cytidine 5'-diphospho)-2-C-methyl-D-erythritol => 2-C-Methyl-D-erythritol 2,4-cyclodiphosphate. 2-Phospho-4-(cytidine 5'-diphospho)-2-C-methyl-D-erythritol <=> 2-C-Methyl-D-erythritol 2,4-cyclodiphosphate + CMP (R05637, EC 4.6.1.12). Catalysed by 2-C-methyl-D-erythritol 4-phosphate cytidylyltransferase / 2-C-methyl-D-erythritol 2,4-cyclodiphosphate synthase: GOX1669.
(6) 2-C-Methyl-D-erythritol 2,4-cyclodiphosphate => 1-Hydroxy-2-methyl-2-butenyl 4-diphosphate. 2-C-Methyl-D-erythritol 2,4-cyclodiphosphate + 2 Reduced ferredoxin <=> 1-Hydroxy-2-methyl-2-butenyl 4-diphosphate + H2O + 2 Oxidized ferredoxin (R08689, EC 1.17.7.1). Catalysed by (E)-4-hydroxy-3-methylbut-2-enyl-diphosphate synthase: GOX0034. Alternatively: 1-Hydroxy-2-methyl-2-butenyl 4-diphosphate + H2O + Oxidized flavodoxin <=> 2-C-Methyl-D-erythritol 2,4-cyclodiphosphate + Reduced flavodoxin (R10859, EC 1.17.7.3). Catalysed by (E)-4-hydroxy-3-methylbut-2-enyl-diphosphate synthase: GOX0034.
(7) 1-Hydroxy-2-methyl-2-butenyl 4-diphosphate => Isopentenyl diphosphate. 1-Hydroxy-2-methyl-2-butenyl 4-diphosphate + 2 Reduced ferredoxin + 2 H+ <=> Isopentenyl diphosphate + 2 Oxidized ferredoxin + H2O (R05884, EC 1.17.7.4). Catalysed by 4-hydroxy-3-methylbut-2-en-1-yl diphosphate reductase: GOX0179.
(8) Isopentenyl diphosphate <=> Dimethylallyl diphosphate. Reaction R01123. No gene is listed for this step.

C10-C20 isoprenoid biosynthesis, bacteria (module M00364, partly present)
(1) Dimethylallyl diphosphate + Isopentenyl diphosphate => Geranyl diphosphate. Dimethylallyl diphosphate + Isopentenyl diphosphate <=> Diphosphate + Geranyl diphosphate (R01658, EC 2.5.1.1). Catalysed by farnesyl diphosphate synthase: GOX0251.
(2) Geranyl diphosphate + Isopentenyl diphosphate => trans,trans-Farnesyl diphosphate. Geranyl diphosphate + Isopentenyl diphosphate <=> Diphosphate + trans,trans-Farnesyl diphosphate (R02003, EC 2.5.1.10). Catalysed by farnesyl diphosphate synthase: GOX0251.
(3) trans,trans-Farnesyl diphosphate + Isopentenyl diphosphate => Geranylgeranyl diphosphate. Reaction R02061. No gene is listed for this step.

Further reactions
* 1-Hydroxy-2-methyl-2-butenyl 4-diphosphate => Dimethylallyl diphosphate. Dimethylallyl diphosphate + 2 Oxidized ferredoxin + H2O <=> 1-Hydroxy-2-methyl-2-butenyl 4-diphosphate + 2 Reduced ferredoxin + 2 H+ (R08210, EC 1.17.7.4). Catalysed by 4-hydroxy-3-methylbut-2-en-1-yl diphosphate reductase: GOX0179.
* trans,trans-Farnesyl diphosphate => di-trans,poly-cis-Undecaprenyl diphosphate. trans,trans-Farnesyl diphosphate + 8 Isopentenyl diphosphate <=> di-trans,poly-cis-Undecaprenyl diphosphate + 8 Diphosphate (R06447, EC 2.5.1.31). Catalysed by undecaprenyl diphosphate synthase: GOX1814.
* trans,trans-Farnesyl diphosphate => all-trans-Octaprenyl diphosphate. trans,trans-Farnesyl diphosphate + 5 Isopentenyl diphosphate <=> all-trans-Octaprenyl diphosphate + 5 Diphosphate (R09248, EC 2.5.1.90). Catalysed by octaprenyl-diphosphate synthase: GOX1996.
